AGORA2 Escherichia coli E101: Glutathione metabolism
Organism: Escherichia coli E101
12 reactions and 23 genes.

- L-cysteinylglycine + H2O -> L-cysteine + Glycine in the cytosol. Alanyl Aminopeptidase (Cys-Gly) (EC 3.4.11.1, 3.4.11.2, 3.4.11.23, 3.4.13.-, 3.4.13.18), encoded by (ESOG_RS13440 or WP_001018194.1) or ESOG_RS23200 or ESOG_RS03015 or ESOG_RS19945 or ESOG_RS10620 or ESOG_RS07535 or (WP_000133577.1 or ESOG_RS07965) or (ESOG_RS07535 or ESOG_RS23425).
- ATP + L-cysteine + L-glutamate -> ADP + gamma-L-Glutamyl-L-cysteine + H+ + phosphate in the cytosol. Gamma-Glutamylcysteine Synthetase (EC 6.3.2.2), encoded by WP_001130632.1 or WP_000611804.1 or ESOG_RS06335.
- ATP + gamma-L-Glutamyl-L-cysteine + Glycine -> ADP + Reduced glutathione + H+ + phosphate in the cytosol. Glutathione Synthetase (EC 6.3.2.3), encoded by ESOG_RS03525 or WP_000593272.1.
- 15(S)-HPETE(1-) + 2 Reduced glutathione <-> Oxidized glutathione + H2O + (15S)-15-Hydroxy-5,8,11-cis-13-trans-eicosatetraenoate in the cytosol. Glutathione: 15-HPETE oxidoreductase, encoded by ESOG_RS21530 or WP_001154190.1.
- 2 Reduced glutathione + NADP+ <-> Oxidized glutathione + H+ + NADPH in the cytosol. glutathione disulfide reductase (EC 1.8.1.7), encoded by ESOG_RS16945.
- 2 Reduced glutathione + Hydrogen peroxide -> Oxidized glutathione + 2 H2O in the cytosol. Glutathione Peroxidase (EC 1.11.1.9), encoded by (WP_001154190.1 or ESOG_RS21530) or (ESOG_RS21530 or WP_001154190.1).
- (gamma-Glutamylcysteine)n-glycine + Reduced glutathione <-> [Glu(-Cys)]n+1-Gly + Glycine in the cytosol. Glutathione:poly(4-glutamyl-cysteinyl)glycine 4-glutamylcysteinyltransferase, encoded by WP_000595060.1.
- 5-oxoprolinate + ATP + 2 H2O -> ADP + L-glutamate + H+ + phosphate in the cytosol. 5-Oxoproline Amidohydrolase (ATP-Hydrolysing) (Ir) (EC 3.5.2.9), encoded by ESOG_RS03570 or WP_000105566.1.
- L-3-Cyanoalanine + L-glutamate + H+ <-> gamma-Glutamyl-beta-cyanoalanine + H2O in the cytosol. (5-Glutamyl)-peptide:amino-acid 5-glutamyltransferase (EC 2.3.2.2), encoded by ESOG_RS16595.
- L-3-Cyanoalanine + L-glutamate + 2 H+ -> gamma-Glutamyl-3-aminopropiononitrile + CO2 + H2O in the cytosol. (5-Glutamyl)-peptide:amino-acid 5-glutamyltransferase (EC 2.3.2.2), encoded by ESOG_RS16595.
- L-cysteinylglycine + L-glutamate -> Reduced glutathione + H2O in the cytosol. Gamma-glutamyltransferase (EC 2.3.2.2), encoded by ESOG_RS16595.
- N1,N8-Bis(glutathionyl)spermidine + Hydroperoxide <-> H2O + ROH + Trypanothione disulfide in the cytosol. trypanothione:hydroperoxide oxidoreductase, encoded by WP_001068682.1.

Genes: ESOG_RS16595, ESOG_RS13440, WP_001018194.1, ESOG_RS23200, ESOG_RS03015, ESOG_RS19945, ESOG_RS10620, ESOG_RS07535, WP_000133577.1, ESOG_RS07965, ESOG_RS23425, WP_001130632.1, WP_000611804.1, ESOG_RS06335, ESOG_RS21530, WP_001154190.1, ESOG_RS16945, ESOG_RS03525, WP_000593272.1, ESOG_RS03570, WP_000105566.1, WP_000595060.1, WP_001068682.1